One subsystem of universal_model_io (krotlkpt/D_glgC_FBA), a genome-scale metabolic model of an organism or community that the file does not name: 4 reactions.
The model file names no subsystems; reactions are grouped by the subsystem or pathway that their identifiers have in BiGG, VMH, KEGG or MetaCyc, so a group may be only a fragment of its pathway.

- 4-Hydroxybenzoate + All-trans-Nonaprenyl diphosphate -> 3-Nonaprenyl-4-hydroxybenzoate + Diphosphate in the cytosol. Hydroxybenzoate nonaprenyltransferase, no gene assigned.
- 3-Nonaprenyl-4-hydroxybenzoate + S-Adenosyl-L-methionine + H2O + NAD+ -> 2-Methyl-6-solanyl-1,4-benzoquinol + S-Adenosyl-L-homocysteine + CO2 + H+ + NADH in the cytosol. Nonaprenyl-hydroxybenzoate decarboxylase, no gene assigned.
- 2-Methyl-6-solanyl-1,4-benzoquinol + S-Adenosyl-L-methionine -> S-Adenosyl-L-homocysteine + H+ + Plastoquinol in the cytosol. S-adenosyl-L-methionine:2-methyl-6-solanyl-1,4-benzoquinol C3  methyltransferase, no gene assigned.
- 2-Methyl-6-solanyl-1,4-benzoquinol + S-Adenosyl-L-methionine -> S-Adenosyl-L-homocysteine + H+ + Plastoquinol in the chloroplast. S-adenosyl-L-methionine:2-methyl-6-solanyl-1,4-benzoquinol C3-methyltransferase, no gene assigned.

Subsystem: Plastoquinol biosynthesis